Acacae.tcds.top4.gramPosN.cim8.manual (NoraBeier/cAAMsGEMs_of_SIHUMIx): Terpenoid backbone biosynthesis
Organism: an organism or community that the file does not name
3 reactions and 2 genes.
The model file names no subsystems; reactions are grouped by the subsystem or pathway that their identifiers have in BiGG, VMH, KEGG or MetaCyc, so a group may be only a fragment of its pathway.

1. Geranylgeranyltranstransferase (GGTT), EC 2.5.1.81
   Geranylgeranyl diphosphate + Isopentenyl diphosphate -> All trans Pentaprenyl diphosphate + Diphosphate  (cytosol)
   Genes: lcl_CP036345_1_prot_QMW71533_1_1896
   Rhea 25694, 25695; KEGG R07475; MetaNetX MNXR100137

2. Trans pentaprenyltranstransferase (PPTT), EC 2.5.1.-
   Isopentenyl diphosphate + All trans Pentaprenyl diphosphate -> All trans Hexaprenyl diphosphate + Diphosphate  (cytosol)
   Rhea 22632, 22633; KEGG R05613; MetaNetX MNXR103150

3. MECDPDH4E
   2-C-methyl-D-erythritol 2,4-cyclodiphosphate + Reduced ferredoxin + H+ <-> Oxidized ferredoxin + 1-hydroxy-2-methyl-2-(E)-butenyl 4-diphosphate + H2O  (cytosol)
   Genes: lcl_CP036345_1_prot_QMW71340_1_1694